Fatty acid ester pathway in Saccharomyces cerevisiae S288C
Subsystem of The Consensus Genome-Scale Metabolic Model of Yeast (hongzhonglu/digital_cell_course), a genome-scale metabolic model of Saccharomyces cerevisiae S288C. It holds 21 reactions and 22 genes.

1. alcohol acyltransferase (hexanoyl-CoA), EC 2.3.1.84
   ethanol + hexanoyl-CoA <-> coenzyme A + ethyl hexanoate  (mitochondrion)
   Genes: EHT1 or EEB1
   Note: added for FA ester pathways (PR #190)

2. alcohol acyltransferase (octanoyl-CoA), EC 2.3.1.84
   ethanol + octanoyl-CoA <-> coenzyme A + ethyl octanoate  (mitochondrion)
   Genes: EHT1 or EEB1
   Note: added for FA ester pathways (PR #190)

3. alcohol acyltransferase (butyryl-CoA), EC 2.3.1.84
   ethanol + butanoyl-CoA <-> coenzyme A + ethyl butanoate  (mitochondrion)
   Genes: EHT1 or EEB1
   Note: added for FA ester pathways (PR #190)

4. alcohol acyltransferase (decanoyl-CoA), EC 2.3.1.84
   ethanol + decanoyl-CoA <-> coenzyme A + ethyl decanoate  (mitochondrion)
   Genes: EHT1 or EEB1
   Note: added for FA ester pathways (PR #190)

5. pyruvate decarboxylase (aldedyde-forming), EC 4.1.1.1
   2-oxobutanoate + H+ -> carbon dioxide + propanal  (cytoplasm)
   Genes: PDC6 or PDC1 or PDC5
   Note: added for FA ester pathways (PR #190)

6. aldehyde dehydrogenase (1-propanol, NAD), EC 1.1.1.-, 1.1.1.1, 1.1.1.284
   H+ + NADH + propanal -> NAD + propanol  (cytoplasm)
   Genes: ADH5 or SFA1 or ADH1
   Note: added for FA ester pathways (PR #190)

7. aldehyde dehydrogenase (1-propanol, NADP), EC 1.1.1.-, 1.1.1.2
   H+ + NADPH + propanal -> NADP(+) + propanol  (cytoplasm)
   Genes: ADH7 or YPR1 or ADH6
   Note: added for FA ester pathways (PR #190)

8. aldehyde dehydrogenase, EC 1.2.1.5
   H2O + NAD + propanal <-> H+ + NADH + propionate  (cytoplasm)
   Genes: ALD2 or ALD3 or ALD4
   Note: added for FA ester pathways (PR #190)

9. aldehyde dehydrogenase (1-propanol, NAD), EC 1.1.1.1
   H+ + NADH + propanal -> NAD + propanol  (mitochondrion)
   Genes: ADH4 or ADH3
   Note: added for FA ester pathways (PR #190)

10. 2-oxo acid decarboxylase, EC 4.1.1.1
   4-methylthio-2-oxobutanoate + H+ <-> carbon dioxide + methional  (cytoplasm)
   Genes: ARO9
   Note: added for FA ester pathways (PR #190)

11. aldehyde dehydrogenase (methionol, NAD), EC 1.1.1.-, 1.1.1.1, 1.1.1.284
   H+ + NADH + methional -> NAD + methionol  (cytoplasm)
   Genes: ADH5 or SFA1 or ADH1
   Note: added for FA ester pathways (PR #190)

12. aldehyde dehydrogenase (methionol, NADP), EC 1.1.1.-, 1.1.1.2
   H+ + NADPH + methional -> NADP(+) + methionol  (cytoplasm)
   Genes: ADH7 or YPR1 or ADH6
   Note: added for FA ester pathways (PR #190)

13. aldehyde dehydrogenase (methionol, NAD), EC 1.1.1.1
   H+ + NADH + methional -> NAD + methionol  (mitochondrion)
   Genes: ADH4 or ADH3
   Note: added for FA ester pathways (PR #190)

14. pyruvate decarboxylase (hydroxy-phenyl), EC 4.1.1.1
   3-(4-hydroxyphenyl)pyruvate + H+ -> carbon dioxide + (4-hydroxyphenyl)acetaldehyde  (cytoplasm)
   Genes: PDC6 or PDC1 or PDC5
   Note: added for FA ester pathways (PR #190)

15. aldehyde dehydrogenase (tyrosol, NAD), EC 1.1.1.-, 1.1.1.1, 1.1.1.284
   H+ + NADH + (4-hydroxyphenyl)acetaldehyde -> NAD + tyrosol  (cytoplasm)
   Genes: ADH5 or SFA1 or ADH1
   Note: added for FA ester pathways (PR #190)

16. aldehyde dehydrogenase (tyrosol, NADP), EC 1.1.1.-, 1.1.1.2
   H+ + NADPH + (4-hydroxyphenyl)acetaldehyde -> NADP(+) + tyrosol  (cytoplasm)
   Genes: ADH7 or YPR1 or ADH6
   Note: added for FA ester pathways (PR #190)

17. aldehyde dehydrogenase (tyrosol, NAD), EC 1.1.1.1
   H+ + NADH + (4-hydroxyphenyl)acetaldehyde -> NAD + tyrosol  (mitochondrion)
   Genes: ADH4 or ADH3
   Note: added for FA ester pathways (PR #190)

18. short-chain-fatty-acid-CoA ligase (propionate), EC 6.2.1.3
   ATP + coenzyme A + propionate <-> AMP + diphosphate + propionyl-CoA  (peroxisome)
   Genes: FAA1 or FAA2 or FAA3 or FAA4
   Note: added for FA ester pathways (PR #190)

19. alcohol acyltransferase (propionyl-CoA), EC 2.3.1.84
   ethanol + propionyl-CoA <-> coenzyme A + ethyl propionate  (mitochondrion)
   Genes: EHT1 or EEB1
   Note: added for FA ester pathways (PR #190)

20. isobutyraldehyde dehydrogenase, c, EC 1.2.1.3
   H2O + isobutyraldehyde + NAD <-> 2 H+ + NADH + isobutyrate  (cytoplasm)
   Genes: ALD4 or ALD6
   Note: Volatile esters and polyphosphate curation (PR #337)

21. 2-methylbutanal dehydrogenase, c, EC 1.2.1.3
   2-methylbutanal + H2O + NAD <-> 2 H+ + NADH + 2-methylbutyrate  (cytoplasm)
   Genes: ALD4 or ALD6
   Note: Volatile esters and polyphosphate curation (PR #337)